A KEGG organism pathway
Organism: Halomonas sp. SS10-MC5 (Prokaryotes > Bacteria > other Gammaproteobacteria > Halomonas)
Projected from a reference pathway through KEGG orthologs, so not all of it need apply to this organism.

Reaction sequence 1
(1) Pyruvate => (S)-2-Acetolactate. (S)-2-Acetolactate + CO2 <=> 2 Pyruvate (R00226, EC 2.2.1.6). Catalysed by acetolactate synthase I/II/III large subunit: I4484_10300, I4484_18515; acetolactate synthase I/III small subunit: ilvN (I4484_18510).
(2) (S)-2-Acetolactate <=> 3-Hydroxy-3-methyl-2-oxobutanoic acid (R05071, EC 1.1.1.86). Catalysed by ketol-acid reductoisomerase: ilvC (I4484_18500).
(3) 3-Hydroxy-3-methyl-2-oxobutanoic acid <=> (R)-2,3-Dihydroxy-3-methylbutanoate. (R)-2,3-Dihydroxy-3-methylbutanoate + NADP+ <=> 3-Hydroxy-3-methyl-2-oxobutanoic acid + NADPH + H+ (R04440, EC 1.1.1.86). Catalysed by ketol-acid reductoisomerase: ilvC.
Alternative to steps 2-3: (S)-2-Acetolactate => (R)-2,3-Dihydroxy-3-methylbutanoate. (R)-2,3-Dihydroxy-3-methylbutanoate + NADP+ <=> (S)-2-Acetolactate + NADPH + H+ (R04439, EC 1.1.1.86). Catalysed by ketol-acid reductoisomerase: ilvC.
(4) (R)-2,3-Dihydroxy-3-methylbutanoate => 3-Methyl-2-oxobutanoic acid. (R)-2,3-Dihydroxy-3-methylbutanoate <=> 3-Methyl-2-oxobutanoic acid + H2O (R04441, EC 4.2.1.9). Catalysed by dihydroxy-acid dehydratase: ilvD (I4484_15310), ilvD (I4484_16895).
(5) 3-Methyl-2-oxobutanoic acid => L-Valine. L-Valine + 2-Oxoglutarate <=> 3-Methyl-2-oxobutanoic acid + L-Glutamate (R01214, EC 2.6.1.42). Catalysed by branched-chain amino acid aminotransferase: I4484_09395, I4484_17905.
(6) New starting compound: 2-Oxobutanoate => (S)-2-Aceto-2-hydroxybutanoate. Pyruvate + 2-Oxobutanoate <=> (S)-2-Aceto-2-hydroxybutanoate + CO2 (R08648, EC 2.2.1.6). Catalysed by acetolactate synthase I/II/III large subunit: I4484_10300, I4484_18515; acetolactate synthase I/III small subunit: ilvN.
(7) (S)-2-Aceto-2-hydroxybutanoate <=> (R)-3-Hydroxy-3-methyl-2-oxopentanoate (R05069, EC 1.1.1.86). Catalysed by ketol-acid reductoisomerase: ilvC.
(8) (R)-3-Hydroxy-3-methyl-2-oxopentanoate <=> (R)-2,3-Dihydroxy-3-methylpentanoate. (R)-2,3-Dihydroxy-3-methylpentanoate + NADP+ <=> (R)-3-Hydroxy-3-methyl-2-oxopentanoate + NADPH + H+ (R05068, EC 1.1.1.86). Catalysed by ketol-acid reductoisomerase: ilvC.
(9) (R)-2,3-Dihydroxy-3-methylpentanoate => (S)-3-Methyl-2-oxopentanoic acid. (R)-2,3-Dihydroxy-3-methylpentanoate <=> (S)-3-Methyl-2-oxopentanoic acid + H2O (R05070, EC 4.2.1.9). Catalysed by dihydroxy-acid dehydratase: ilvD.
(10) (S)-3-Methyl-2-oxopentanoic acid => L-Isoleucine. L-Isoleucine + 2-Oxoglutarate <=> (S)-3-Methyl-2-oxopentanoic acid + L-Glutamate (R02199, EC 2.6.1.42). Catalysed by branched-chain amino acid aminotransferase: I4484_09395, I4484_17905.

Reaction sequence 2
(1) 3-Methyl-2-oxobutanoic acid + Acetyl-CoA => alpha-Isopropylmalate. alpha-Isopropylmalate + CoA <=> Acetyl-CoA + 3-Methyl-2-oxobutanoic acid + H2O (R01213, EC 2.3.3.13). Catalysed by 2-isopropylmalate synthase: leuA (I4484_14920).
(2) alpha-Isopropylmalate <=> (2R,3S)-3-Isopropylmalate. alpha-Isopropylmalate <=> 2-Isopropylmaleate + H2O (R03968, EC 4.2.1.33). Catalysed by 3-isopropylmalate/(R)-2-methylmalate dehydratase large subunit: leuC (I4484_05200), leuC (I4484_12985); 3-isopropylmalate/(R)-2-methylmalate dehydratase small subunit: leuD (I4484_05195), leuD (I4484_12980). Then: (2R,3S)-3-Isopropylmalate <=> 2-Isopropylmaleate + H2O (R04001, EC 4.2.1.33). Catalysed by 3-isopropylmalate/(R)-2-methylmalate dehydratase large subunit: leuC; 3-isopropylmalate/(R)-2-methylmalate dehydratase small subunit: leuD.
(3) (2R,3S)-3-Isopropylmalate => 4-Methyl-2-oxopentanoate. (2R,3S)-3-Isopropylmalate + NAD+ <=> (2S)-2-Isopropyl-3-oxosuccinate + NADH + H+ (R04426, EC 1.1.1.85). Catalysed by 3-isopropylmalate dehydrogenase: leuB (I4484_12975). Then: 4-Methyl-2-oxopentanoate + CO2 <=> (2S)-2-Isopropyl-3-oxosuccinate (R01652). Non-enzymatic.

Reaction sequence 3 (genes listed for only part of it)
(1) Pyruvate => (R)-2-Methylmalate. Reaction R07399. No gene is listed for this step.
(2) (R)-2-Methylmalate => 2-Methylmaleate. (R)-2-Methylmalate <=> 2-Methylmaleate + H2O (R03896, EC 4.2.1.35). Catalysed by 3-isopropylmalate/(R)-2-methylmalate dehydratase large subunit: leuC; 3-isopropylmalate/(R)-2-methylmalate dehydratase small subunit: leuD.
(3) 2-Methylmaleate => D-erythro-3-Methylmalate. 2-Methylmaleate + H2O <=> D-erythro-3-Methylmalate (R03898, EC 4.2.1.35). Catalysed by 3-isopropylmalate/(R)-2-methylmalate dehydratase large subunit: leuC; 3-isopropylmalate/(R)-2-methylmalate dehydratase small subunit: leuD.
(4) D-erythro-3-Methylmalate => 2-Oxobutanoate. 2-Oxobutanoate + CO2 + NADH + H+ <=> D-erythro-3-Methylmalate + NAD+ (R00994, EC 1.1.1.85). Catalysed by 3-isopropylmalate dehydrogenase: leuB.

Further reactions
L-Threonine => 2-Oxobutanoate. L-Threonine <=> 2-Oxobutanoate + Ammonia (R00996, EC 4.3.1.19). Catalysed by threonine dehydratase: I4484_08810, eutB (I4484_15815), ilvA (I4484_00095).
3-Methyl-2-oxobutanoic acid <=> L-Valine. L-Valine + Pyruvate <=> 3-Methyl-2-oxobutanoic acid + L-Alanine (R01215, EC 2.6.1.66). Catalysed by alanine-synthesizing transaminase: I4484_07435.
3-Methyl-2-oxobutanoic acid => L-Valine. L-Valine + H2O + NAD+ <=> 3-Methyl-2-oxobutanoic acid + Ammonia + NADH + H+ (R01434, EC 1.4.1.9). Catalysed by leucine dehydrogenase: I4484_11120.
(S)-3-Methyl-2-oxopentanoic acid => L-Isoleucine. L-Isoleucine + NAD+ + H2O <=> (S)-3-Methyl-2-oxopentanoic acid + Ammonia + NADH + H+ (R02196, EC 1.4.1.9). Catalysed by leucine dehydrogenase: I4484_11120.
L-Leucine <=> 4-Methyl-2-oxopentanoate. L-Leucine + H2O + NAD+ <=> 4-Methyl-2-oxopentanoate + Ammonia + NADH + H+ (R01088, EC 1.4.1.9). Catalysed by leucine dehydrogenase: I4484_11120.
L-Leucine <=> 4-Methyl-2-oxopentanoate. L-Leucine + 2-Oxoglutarate <=> 4-Methyl-2-oxopentanoate + L-Glutamate (R01090, EC 2.6.1.42). Catalysed by branched-chain amino acid aminotransferase: I4484_09395, I4484_17905.

Compounds on the reference map, across all species
Pyruvate; Acetyl-CoA; 2-Oxobutanoate; L-Leucine; 3-Methyl-2-oxobutanoic acid; L-Valine; L-Threonine; 4-Methyl-2-oxopentanoate; L-Isoleucine; (S)-3-Methyl-2-oxopentanoic acid; 2-Methylmaleate; alpha-Isopropylmalate; (R)-2-Methylmalate; 2-Isopropylmaleate; 3-Hydroxy-3-methyl-2-oxobutanoic acid; (2S)-2-Isopropyl-3-oxosuccinate; (R)-2,3-Dihydroxy-3-methylbutanoate; (2R,3S)-3-Isopropylmalate; (S)-2-Aceto-2-hydroxybutanoate; (R)-2,3-Dihydroxy-3-methylpentanoate; (S)-2-Acetolactate; D-erythro-3-Methylmalate; (R)-3-Hydroxy-3-methyl-2-oxopentanoate

Name of this pathway: Valine, leucine and isoleucine biosynthesis - Halomonas sp. SS10-MC5
KEGG pathway hcam00290
Class: Metabolism > Amino acid metabolism

Modules complete in this genome
Valine/isoleucine biosynthesis, pyruvate => valine / 2-oxobutanoate => isoleucine (M00019)
Isoleucine biosynthesis, threonine => 2-oxobutanoate => isoleucine (M00570)
Leucine biosynthesis, 2-oxoisovalerate => 2-oxoisocaproate (M00432)

Related pathways
Glycine, serine and threonine metabolism; Valine, leucine and isoleucine degradation; Pyruvate metabolism
